partial TCA cycle (obligate autotrophs) in an organism or community that the file does not name
Subsystem of bin_007 (David-Lee86/min-com-choc), a genome-scale metabolic model of an organism or community that the file does not name. It holds 8 reactions and 9 genes.

- an electron-transfer quinone + (S)-malate <-> an electron-transfer quinol + oxaloacetate in the cytosol. Malate dehydrogenase (ubiquinone 8 as acceptor), no gene assigned.
- an electron-transfer quinone + succinate <-> an electron-transfer quinol + fumarate in the cytosol. RXN-14971, encoded by (bin_007_contig12_4894_5289_+) or (bin_007_contig12_3531_4844_+) or (bin_007_contig12_5314_6099_+).
- (S)-malate <-> fumarate + H2O in the cytosol. (S)-Malate hydro-lyase, encoded by (bin_007_contig12_57537_58937_+) or (bin_007_contig9_51027_52544_-).
- acetyl-CoA + H2O + oxaloacetate -> citrate + CoA + H+ in the cytosol. Citrate oxaloacetate-lyase ((pro-3S)-CH2COO- -> acetyl-CoA), encoded by bin_007_contig30_10072_11367_-.
- citrate <-> cis-aconitate + H2O in the cytosol. citrate hydro-lyase, no gene assigned.
- cis-aconitate + H2O <-> D-threo-isocitrate in the cytosol. cis-aconitate hydratase, no gene assigned.
- D-threo-isocitrate + NADP+ <-> 2-oxoglutarate + CO2 + NADPH in the cytosol. IDH (ambiguous), encoded by bin_007_contig17_74464_75675_-.
- phosphoenolpyruvate + hydrogencarbonate -> phosphate + oxaloacetate in the cytosol. PEP carboxylase, encoded by (bin_007_contig6_181493_182170_-) or (bin_007_contig6_181945_184200_-).